# Nitrogen metabolism - Klebsiella pneumoniae subsp. pneumoniae KPR0928
KEGG pathway kpq00910
Organism: Klebsiella pneumoniae subsp. pneumoniae KPR0928 (Prokaryotes > Bacteria > Enterobacteria > Klebsiella)
Derived from the reference map by orthology, which does not show that the pathway is active here.
Class: Metabolism > Energy metabolism

[Assimilatory nitrate reduction, nitrate => ammonia (module M00531, complete in this genome)]
1) Nitrate <=> Nitrite. Nitrite + Acceptor + H2O <=> Nitrate + Reduced acceptor (R00798, EC 1.7.99.-). Catalysed by nitrate reductase / nitrite oxidoreductase, alpha subunit: narZ (KPR0928_14075), narZ (KPR0928_15780); nitrate reductase / nitrite oxidoreductase, beta subunit: narH (KPR0928_14080), narH (KPR0928_15775); assimilatory nitrate reductase catalytic subunit: KPR0928_15805; nitrate reductase gamma subunit: narI (KPR0928_14090), narI (KPR0928_15765).
2) Nitrite => Ammonia. Ammonia + 3 NAD+ + 2 H2O <=> Nitrite + 3 NADH + 3 H+ (R00787, EC 1.7.1.15, 1.7.1.4). Catalysed by nitrite reductase [NAD(P)H]: KPR0928_15810; nitrite reductase (NADH) large subunit: KPR0928_23930; nitrite reductase (NADH) small subunit: nirD (KPR0928_23935). Alternatively: Ammonia + 3 NADP+ + 2 H2O <=> Nitrite + 3 NADPH + 3 H+ (R00789, EC 1.7.1.4). Catalysed by nitrite reductase [NAD(P)H]: KPR0928_15810.

[Further reactions]
* Nitrate => Nitrite. Nitrate + Hydroquinone <=> Nitrite + Quinone + H2O (R09497, EC 1.7.5.1). Catalysed by nitrate reductase / nitrite oxidoreductase, alpha subunit: narZ; nitrate reductase / nitrite oxidoreductase, beta subunit: narH; nitrate reductase gamma subunit: narI.
* Ammonia => L-Glutamine. ATP + L-Glutamate + Ammonia <=> ADP + Orthophosphate + L-Glutamine (R00253, EC 6.3.1.2). Catalysed by glutamine synthetase: glnA (KPR0928_00155).
* L-Glutamate <=> Ammonia. L-Glutamate + NAD+ + H2O <=> 2-Oxoglutarate + Ammonia + NADH + H+ (R00243, EC 1.4.1.3). Catalysed by glutamate dehydrogenase (NAD(P)+): KPR0928_11985.
* L-Glutamate <=> Ammonia. L-Glutamate + NADP+ + H2O <=> 2-Oxoglutarate + Ammonia + NADPH + H+ (R00248, EC 1.4.1.13, 1.4.1.3, 1.4.1.4). Catalysed by glutamate dehydrogenase (NAD(P)+): KPR0928_11985; glutamate dehydrogenase (NADP+): KPR0928_10620; glutamate synthase (NADPH) large chain: gltB (KPR0928_23225); glutamate synthase (NADPH) small chain: KPR0928_23230.
* L-Glutamine => L-Glutamate. 2 L-Glutamate + NADP+ <=> L-Glutamine + 2-Oxoglutarate + NADPH + H+ (R00114, EC 1.4.1.13). Catalysed by glutamate synthase (NADPH) large chain: gltB; glutamate synthase (NADPH) small chain: KPR0928_23230.
* CO2 => HCO3-. HCO3- + H+ <=> CO2 + H2O (R10092, EC 4.2.1.1). Catalysed by carbonic anhydrase: KPR0928_02775, KPR0928_04320, KPR0928_14785.
* Hydroxylamine => Ammonia. Ammonia + NAD+ + H2O <=> Hydroxylamine + NADH + H+ (R00143, EC 1.7.99.1). Catalysed by hydroxylamine reductase: KPR0928_08860.
* 2-Nitropropane => Nitrite. Ethylnitronate + Oxygen + Reduced FMN <=> Acetaldehyde + Nitrite + FMN + H2O (R00025, EC 1.13.12.16). Catalysed by nitronate monooxygenase: KPR0928_12895.

[Other genes on the map]
* KPR0928_14070: nitrate/nitrite transporter NarK [K02575]
* KPR0928_15785: nitrate/nitrite transporter NarK [K02575]
* KPR0928_15825: NrtA [K15576]
* KPR0928_15820: nitrate ABC transporter permease [K15577]
* KPR0928_15815: nitrate ABC transporter ATP-binding protein [K15578; EC 7.3.2.4]

[Modules complete in this genome]
* Assimilatory nitrate reduction, nitrate => ammonia (M00531)
* Dissimilatory nitrate reduction, nitrate => ammonia (M00530)
